Cardiolipin Biosynthesis CL(i-12:0/i-24:0/i-21:0/i-21:0) (SMP0054899, PW055807)

Organism: Homo sapiens
Category: Disease

Description:
Cardiolipin (CL) is an important component of the inner mitochondrial membrane where it constitutes about 20% of the total lipid composition. It is essential for the optimal function of numerous enzymes that are involved in mitochondrial energy metabolism. (Wikipedia) Cardiolipin biosynthesis occurs mainly in the mitochondria, but there also exists an alternative synthesis route for CDP-diacylglycerol that takes place in the endoplasmic reticulum. This second route may supplement this pathway. All membrane-localized enzymes are coloured dark green in the image. First, dihydroxyacetone phosphate (or glycerone phosphate) from glycolysis is used by the cytosolic enzyme glycerol-3-phosphate dehydrogenase [NAD(+)] to synthesize sn-glycerol 3-phosphate. Second, the mitochondrial outer membrane enzyme glycerol-3-phosphate acyltransferase esterifies an acyl-group to the sn-1 position of sn-glycerol 3-phosphate to form 1-acyl-sn-glycerol 3-phosphate (lysophosphatidic acid or LPA). Third, the enzyme 1-acyl-sn-glycerol-3-phosphate acyltransferase converts LPA into phosphatidic acid (PA or 1,2-diacyl-sn-glycerol 3-phosphate) by esterifying an acyl-group to the sn-2 position of the glycerol backbone. PA is then transferred to the inner mitochondrial membrane to continue cardiolipin synthesis. Fourth, magnesium-dependent phosphatidate cytidylyltransferase catalyzes the conversion of PA into CDP-diacylglycerol. Fifth, CDP-diacylglycerol--glycerol-3-phosphate 3-phosphatidyltransferase synthesizes phosphatidylglycerophosphate (PGP). Sixth, phosphatidylglycerophosphatase and protein-tyrosine phosphatase dephosphorylates PGP to form phosphatidylglycerol (PG). Last, cardiolipin synthase catalyzes the synthesis of cardiolipin by transferring a phosphatidyl group from a second CDP-diacylglycerol to PG. It requires a divalent metal cation cofactor. Newly synthesized cardiolipins undergo remodeling, a process carried out by the enzyme tafazzin. A mutated tafazzin gene disrupts this post-synthetic remodeling and causes Barth syndrome (BTHS), an X-linked human disease (PMID: 16973164). BTHS patients seem to lack acyl specificity and consequently, many potential cardiolipin species can exist (PMID: 16226238).

Reactions:
1. NADH + Dihydroxyacetone phosphate + Hydrogen Ion => NAD + Glycerol 3-phosphate; catalysed by Glycerol-3-phosphate dehydrogenase [NAD(+)], cytoplasmic (GPD1)
2. Isododecanoyl-CoA + Glycerol 3-phosphate => Coenzyme A + LPA(i-12:0/0:0); catalysed by Glycerol-3-phosphate acyltransferase 1, mitochondrial (GPAM)
3. LPA(i-12:0/0:0) + Isotetracosanoyl-CoA => Coenzyme A + PA(i-12:0/i-24:0); catalysed by 1-acyl-sn-glycerol-3-phosphate acyltransferase epsilon (AGPAT5)
4. PA(i-12:0/i-24:0) + Cytidine triphosphate => CDP-DG(i-12:0/i-24:0) + Pyrophosphate; catalysed by Phosphatidate cytidylyltransferase 2 (CDS2); EC 2.7.7.41
5. CDP-DG(i-12:0/i-24:0) + Glycerol 3-phosphate => Cytidine monophosphate + PGP(i-12:0/i-24:0); catalysed by CDP-diacylglycerol--glycerol-3-phosphate 3-phosphatidyltransferase, mitochondrial (PGS1); EC 2.7.8.5
6. Water + PGP(i-12:0/i-24:0) => PG(i-12:0/i-24:0) + Phosphate; catalysed by Phosphatidylglycerophosphatase and protein-tyrosine phosphatase 1 (PTPMT1)
7. PG(i-12:0/i-24:0) + CDP-DG(i-21:0/i-21:0) => Cytidine monophosphate + CL(i-12:0/i-24:0/i-21:0/i-21:0); catalysed by Cardiolipin synthase (CRLS1)

Linked pathways:
Glycolysis via Dihydroxyacetone phosphate

Proteins:
Phosphatidate cytidylyltransferase 2 (CDS2, O95674); Cardiolipin synthase (CRLS1, Q9UJA2); CDP-diacylglycerol--glycerol-3-phosphate 3-phosphatidyltransferase, mitochondrial (PGS1, Q32NB8); Glycerol-3-phosphate acyltransferase 1, mitochondrial (GPAM, Q9HCL2); Glycerol-3-phosphate dehydrogenase [NAD(+)], cytoplasmic (GPD1, P21695); Phosphatidylglycerophosphatase and protein-tyrosine phosphatase 1 (PTPMT1, Q8WUK0); 1-acyl-sn-glycerol-3-phosphate acyltransferase epsilon (AGPAT5, Q9NUQ2)

Metabolites:
CDP-DG(i-12:0/i-24:0); CDP-DG(i-21:0/i-21:0); CL(i-12:0/i-24:0/i-21:0/i-21:0); Coenzyme A; Cytidine monophosphate; Cytidine triphosphate; Dihydroxyacetone phosphate; Glycerol 3-phosphate; Hydrogen Ion; Isododecanoyl-CoA; Isotetracosanoyl-CoA; LPA(i-12:0/0:0); NAD; NADH; PA(i-12:0/i-24:0); PG(i-12:0/i-24:0); PGP(i-12:0/i-24:0); Phosphate; Pyrophosphate; Water

References:
PMID 16678169, PMID 21173190, PMID 22409430, PMID 18238778, PMID 16460752, PMID 24549054, PMID 7772607, PMID 14702039, PMID 17974005